# Metabolic pathways - Agrobacterium pusense CFBP5875 (part 3 of 8)
KEGG pathway rpus01100
Organism: Agrobacterium pusense CFBP5875 (Prokaryotes > Bacteria > Alphaproteobacteria > Agrobacterium)
Projected from a reference pathway through KEGG orthologs, so not all of it need apply to this organism.

Guanine ribonucleotide degradation, GMP => Urate (module M00959, complete in this genome)
1) GMP <=> Guanosine. GMP + H2O <=> Guanosine + Orthophosphate (R01227, EC 3.1.3.5). Catalysed by 5'/3'-nucleotidase: surE; 5'-nucleotidase / UDP-sugar diphosphatase: CFBP5875_17460.
2) Guanosine <=> Guanine. Guanosine + Orthophosphate <=> Guanine + alpha-D-Ribose 1-phosphate (R02147, EC 2.4.2.1). Catalysed by purine-nucleoside phosphorylase: CFBP5875_13235; purine-nucleoside/S-methyl-5'-thioadenosine phosphorylase / adenosine deaminase: pgeF.
3) Guanine <=> Xanthine. Guanine + H2O <=> Xanthine + Ammonia (R01676, EC 3.5.4.3). Catalysed by guanine deaminase: guaD (CFBP5875_09980).
4) Xanthine <=> Urate. Reaction R02103 (CFBP5875_17865, CFBP5875_18450, CFBP5875_17860, CFBP5875_18455, xdhA, xdhB, CFBP5875_17855, paoA), as in step 7 of module M00958.

Ectoine degradation, ectoine => aspartate (module M00919, complete in this genome)
1) Ectoine <=> N(alpha)-Acetyl-L-2,4-diaminobutyrate. Ectoine + H2O <=> N(alpha)-Acetyl-L-2,4-diaminobutyrate (R09800, EC 3.5.4.44). Catalysed by ectoine hydrolase: doeA (CFBP5875_19350).
2) N(alpha)-Acetyl-L-2,4-diaminobutyrate <=> L-2,4-Diaminobutanoate. N(alpha)-Acetyl-L-2,4-diaminobutyrate + H2O <=> L-2,4-Diaminobutanoate + Acetate (R09801, EC 3.5.1.125). Catalysed by N2-acetyl-L-2,4-diaminobutanoate deacetylase: doeB (CFBP5875_19345).
3) L-2,4-Diaminobutanoate <=> L-Aspartate 4-semialdehyde. L-Glutamate + L-Aspartate 4-semialdehyde <=> 2-Oxoglutarate + L-2,4-Diaminobutanoate (R06977, EC 2.6.1.76). Catalysed by L-2,4-diaminobutyrate transaminase: CFBP5875_19370.
4) L-Aspartate 4-semialdehyde <=> L-Aspartate. L-Aspartate 4-semialdehyde + NAD+ + H2O <=> L-Aspartate + NADH + H+ (R09805, EC 1.2.1.-). Catalysed by aspartate-semialdehyde dehydrogenase: CFBP5875_19375.

Thiamine salvage pathway, HMP/HET => TMP (module M00899, complete in this genome)
1) 5-(2-Hydroxyethyl)-4-methylthiazole <=> 4-Methyl-5-(2-phosphooxyethyl)thiazole. ATP + 5-(2-Hydroxyethyl)-4-methylthiazole <=> ADP + 4-Methyl-5-(2-phosphooxyethyl)thiazole (R04448, EC 2.7.1.50). Catalysed by hydroxyethylthiazole kinase: CFBP5875_21595.
2) New starting compound: 4-Amino-5-hydroxymethyl-2-methylpyrimidine <=> 4-Amino-2-methyl-5-(phosphooxymethyl)pyrimidine. ATP + 4-Amino-5-hydroxymethyl-2-methylpyrimidine <=> ADP + 4-Amino-2-methyl-5-(phosphooxymethyl)pyrimidine (R03471, EC 2.7.1.49). Catalysed by hydroxymethylpyrimidine/phosphomethylpyrimidine kinase: thiD (CFBP5875_21585).
3) 4-Amino-2-methyl-5-(phosphooxymethyl)pyrimidine <=> 4-Amino-5-hydroxymethyl-2-methylpyrimidine diphosphate. ATP + 4-Amino-2-methyl-5-(phosphooxymethyl)pyrimidine <=> ADP + 4-Amino-5-hydroxymethyl-2-methylpyrimidine diphosphate (R04509, EC 2.7.4.7). Catalysed by hydroxymethylpyrimidine/phosphomethylpyrimidine kinase: thiD.
4) 4-Amino-5-hydroxymethyl-2-methylpyrimidine diphosphate + 4-Methyl-5-(2-phosphooxyethyl)thiazole <=> Thiamin monophosphate. 4-Amino-5-hydroxymethyl-2-methylpyrimidine diphosphate + 4-Methyl-5-(2-phosphooxyethyl)thiazole <=> Diphosphate + Thiamin monophosphate (R03223, EC 2.5.1.3). Catalysed by thiamine-phosphate pyrophosphorylase: CFBP5875_17360, thiE (CFBP5875_21590).

Serine biosynthesis, glycerate-3P => serine (module M00020, complete in this genome)
1) 3-Phospho-D-glycerate <=> 3-Phosphonooxypyruvate. 3-Phospho-D-glycerate + NAD+ <=> 3-Phosphonooxypyruvate + NADH + H+ (R01513, EC 1.1.1.95). Catalysed by D-3-phosphoglycerate dehydrogenase / 2-oxoglutarate reductase: CFBP5875_17130, CFBP5875_18380.
2) 3-Phosphonooxypyruvate <=> O-Phospho-L-serine. O-Phospho-L-serine + 2-Oxoglutarate <=> 3-Phosphonooxypyruvate + L-Glutamate (R04173, EC 2.6.1.52). Catalysed by phosphoserine aminotransferase: CFBP5875_17135.
3) O-Phospho-L-serine <=> L-Serine. O-Phospho-L-serine + H2O <=> L-Serine + Orthophosphate (R00582, EC 3.1.3.3). Catalysed by phosphoserine phosphatase: serB (CFBP5875_08655).

Proline biosynthesis, glutamate => proline (module M00015, complete in this genome)
1) L-Glutamate <=> L-Glutamyl 5-phosphate. ATP + L-Glutamate <=> ADP + L-Glutamyl 5-phosphate (R00239, EC 2.7.2.11). Catalysed by glutamate 5-kinase: CFBP5875_12320.
2) L-Glutamyl 5-phosphate <=> L-Glutamate 5-semialdehyde. L-Glutamate 5-semialdehyde + Orthophosphate + NADP+ <=> L-Glutamyl 5-phosphate + NADPH + H+ (R03313, EC 1.2.1.41). Catalysed by glutamate-5-semialdehyde dehydrogenase: CFBP5875_12315.
3) L-Glutamate 5-semialdehyde <=> (S)-1-Pyrroline-5-carboxylate. L-Glutamate 5-semialdehyde <=> (S)-1-Pyrroline-5-carboxylate + H2O (R03314). Non-enzymatic.
4) (S)-1-Pyrroline-5-carboxylate <=> L-Proline. L-Proline + NADP+ <=> (S)-1-Pyrroline-5-carboxylate + NADPH + H+ (R01251, EC 1.5.1.2). Catalysed by pyrroline-5-carboxylate reductase: CFBP5875_09440, CFBP5875_19430.

Propanoyl-CoA metabolism, propanoyl-CoA => succinyl-CoA (module M00741, complete in this genome)
1) Propanoyl-CoA <=> (S)-Methylmalonyl-CoA. ATP + Propanoyl-CoA + HCO3- <=> ADP + Orthophosphate + (S)-Methylmalonyl-CoA (R01859, EC 6.4.1.3). Catalysed by propionyl-CoA carboxylase alpha subunit: CFBP5875_16785; propionyl-CoA carboxylase beta subunit: CFBP5875_16800; acetyl-CoA/propionyl-CoA/long-chain acyl-CoA carboxylase, biotin carboxylase, biotin carboxyl carrier protein: CFBP5875_18750.
2) (S)-Methylmalonyl-CoA <=> (R)-Methylmalonyl-CoA. (R)-Methylmalonyl-CoA <=> (S)-Methylmalonyl-CoA (R02765, EC 5.1.99.1). Catalysed by methylmalonyl-CoA/ethylmalonyl-CoA epimerase: mce (CFBP5875_16775).
3) (R)-Methylmalonyl-CoA <=> Succinyl-CoA (R00833, EC 5.4.99.2). Catalysed by methylmalonyl-CoA mutase: scpA (CFBP5875_16780).

UDP-Glc biosynthesis, Glc => UDP-Glc (module M00549, complete in this genome)
1) alpha-D-Glucose <=> alpha-D-Glucose 6-phosphate. ATP + alpha-D-Glucose <=> ADP + alpha-D-Glucose 6-phosphate (R01786, EC 2.7.1.2). Catalysed by glucokinase: CFBP5875_13490.
2) alpha-D-Glucose 6-phosphate <=> D-Glucose 1-phosphate. D-Glucose 1-phosphate <=> alpha-D-Glucose 6-phosphate (R00959, EC 5.4.2.2). Catalysed by phosphoglucomutase: CFBP5875_19875.
3) D-Glucose 1-phosphate <=> UDP-glucose. Reaction R00289 (galU, CFBP5875_19755), as in step 1 of module M00854.

Betaine biosynthesis, choline => betaine (module M00555, complete in this genome)
1) Choline <=> Betaine aldehyde. Choline + Acceptor <=> Betaine aldehyde + Reduced acceptor (R01025, EC 1.1.99.1). Catalysed by choline dehydrogenase: betA (CFBP5875_02695).
2) Betaine aldehyde <=> Betaine. Betaine aldehyde + NAD+ + H2O <=> Betaine + NADH + 2 H+ (R02565, EC 1.2.1.8). Catalysed by betaine-aldehyde dehydrogenase: betB (CFBP5875_02690). Alternatively: Betaine aldehyde + NADP+ + H2O <=> Betaine + NADPH + 2 H+ (R02566, EC 1.2.1.8). Catalysed by betaine-aldehyde dehydrogenase: betB.

Assimilatory nitrate reduction, nitrate => ammonia (module M00531, complete in this genome)
1) Nitrate <=> Nitrite. Nitrite + Acceptor + H2O <=> Nitrate + Reduced acceptor (R00798, EC 1.7.99.-). Catalysed by assimilatory nitrate reductase catalytic subunit: CFBP5875_18820.
2) Nitrite <=> Ammonia. Ammonia + 3 NAD+ + 2 H2O <=> Nitrite + 3 NADH + 3 H+ (R00787, EC 1.7.1.4). Catalysed by nitrite reductase [NAD(P)H] small subunit: nirD (CFBP5875_18810); nitrite reductase [NAD(P)H] large subunit: CFBP5875_18805. Alternatively: Ammonia + 3 NADP+ + 2 H2O <=> Nitrite + 3 NADPH + 3 H+ (R00789, EC 1.7.1.4). Catalysed by nitrite reductase [NAD(P)H] small subunit: nirD; nitrite reductase [NAD(P)H] large subunit: CFBP5875_18805.

Phosphatidylcholine (PC) biosynthesis, PE => PC (module M00091, complete in this genome)
1) Phosphatidylethanolamine <=> Phosphatidyl-N-methylethanolamine. S-Adenosyl-L-methionine + Phosphatidylethanolamine <=> S-Adenosyl-L-homocysteine + Phosphatidyl-N-methylethanolamine (R02056, EC 2.1.1.17). Catalysed by phosphatidylethanolamine/phosphatidyl-N-methylethanolamine N-methyltransferase: CFBP5875_14050, CFBP5875_22880.
2) Phosphatidyl-N-methylethanolamine <=> Phosphatidyl-N-dimethylethanolamine. S-Adenosyl-L-methionine + Phosphatidyl-N-methylethanolamine <=> S-Adenosyl-L-homocysteine + Phosphatidyl-N-dimethylethanolamine (R03424, EC 2.1.1.71). Catalysed by phosphatidylethanolamine/phosphatidyl-N-methylethanolamine N-methyltransferase: CFBP5875_14050, CFBP5875_22880.
3) Phosphatidyl-N-dimethylethanolamine <=> Phosphatidylcholine. S-Adenosyl-L-methionine + Phosphatidyl-N-dimethylethanolamine <=> S-Adenosyl-L-homocysteine + Phosphatidylcholine (R01320, EC 2.1.1.71). Catalysed by phosphatidylethanolamine/phosphatidyl-N-methylethanolamine N-methyltransferase: CFBP5875_14050, CFBP5875_22880.

Phosphatidylethanolamine (PE) biosynthesis, PA => PS => PE (module M00093, complete in this genome)
1) Phosphatidate <=> CDP-diacylglycerol. CTP + Phosphatidate <=> Diphosphate + CDP-diacylglycerol (R01799, EC 2.7.7.41). Catalysed by phosphatidate cytidylyltransferase: CFBP5875_05790.
2) CDP-diacylglycerol <=> Phosphatidylserine. CDP-diacylglycerol + L-Serine <=> CMP + Phosphatidylserine (R01800, EC 2.7.8.8). Catalysed by CDP-diacylglycerol---serine O-phosphatidyltransferase: pssA (CFBP5875_04035).
3) Phosphatidylserine <=> Phosphatidylethanolamine. Phosphatidylserine <=> Phosphatidylethanolamine + CO2 (R02055, EC 4.1.1.65). Catalysed by phosphatidylserine decarboxylase: CFBP5875_04040.

Arginine biosynthesis, ornithine => arginine (module M00844, complete in this genome)
1) Carbamoyl phosphate + L-Ornithine <=> L-Citrulline. Carbamoyl phosphate + L-Ornithine <=> Orthophosphate + L-Citrulline (R01398, EC 2.1.3.3). Catalysed by ornithine carbamoyltransferase: CFBP5875_00430, argF (CFBP5875_00555).
2) L-Citrulline + L-Aspartate <=> N-(L-Arginino)succinate. ATP + L-Citrulline + L-Aspartate <=> AMP + Diphosphate + N-(L-Arginino)succinate (R01954, EC 6.3.4.5). Catalysed by argininosuccinate synthase: CFBP5875_11755.
3) N-(L-Arginino)succinate <=> L-Arginine + Fumarate. N-(L-Arginino)succinate <=> Fumarate + L-Arginine (R01086, EC 4.3.2.1). Catalysed by argininosuccinate lyase: argH (CFBP5875_16870), argH (CFBP5875_22375).

UDP-Xyl/L-Ara biosynthesis, UDP-Glc => UDP-Xyl => UDP-L-Ala (module M00997, complete in this genome)
1) UDP-glucose <=> UDP-glucuronate. UDP-glucose + H2O + 2 NAD+ <=> UDP-glucuronate + 2 NADH + 2 H+ (R00286, EC 1.1.1.22). Catalysed by UDPglucose 6-dehydrogenase: CFBP5875_20250.
2) UDP-glucuronate <=> UDP-D-xylose. UDP-glucuronate <=> UDP-D-xylose + CO2 (R01384, EC 4.1.1.35). Catalysed by UDP-glucuronate decarboxylase: CFBP5875_21465.
3) UDP-D-xylose <=> UDP-L-arabinose. UDP-L-arabinose <=> UDP-D-xylose (R01473, EC 5.1.3.5). Catalysed by UDP-arabinose 4-epimerase: galE (CFBP5875_21470).

Cysteine biosynthesis, serine => cysteine (module M00021, complete in this genome)
1) L-Serine <=> O-Acetyl-L-serine. L-Serine + Acetyl-CoA <=> O-Acetyl-L-serine + CoA (R00586, EC 2.3.1.30). Catalysed by serine O-acetyltransferase: cysE (CFBP5875_06495).
2) O-Acetyl-L-serine + Hydrogen sulfide <=> L-Cysteine. O-Acetyl-L-serine + Hydrogen sulfide <=> L-Cysteine + Acetate (R00897, EC 2.5.1.47). Catalysed by cysteine synthase: CFBP5875_05000, cysK (CFBP5875_14110), CFBP5875_15680.

Polyamine biosynthesis, arginine => ornithine => putrescine (module M00134, complete in this genome)
1) L-Arginine <=> L-Ornithine. L-Arginine + H2O <=> L-Ornithine + Urea (R00551, EC 3.5.3.1). Catalysed by arginase: rocF (CFBP5875_19545).
2) L-Ornithine <=> Putrescine. L-Ornithine <=> Putrescine + CO2 (R00670, EC 4.1.1.17). Catalysed by ornithine decarboxylase: CFBP5875_14795.

Glutathione biosynthesis, glutamate => glutathione (module M00118, complete in this genome)
1) L-Glutamate <=> gamma-L-Glutamyl-L-cysteine. ATP + L-Glutamate + L-Cysteine <=> ADP + Orthophosphate + gamma-L-Glutamyl-L-cysteine (R00894, EC 6.3.2.2). Catalysed by glutamate---cysteine ligase: CFBP5875_01780.
2) gamma-L-Glutamyl-L-cysteine <=> Glutathione. ATP + gamma-L-Glutamyl-L-cysteine + Glycine <=> ADP + Orthophosphate + Glutathione (R00497, EC 6.3.2.3). Catalysed by glutathione synthase: gshB (CFBP5875_14100), CFBP5875_20240.

CAM (Crassulacean acid metabolism), light (module M00169, complete in this genome)
1) (S)-Malate <=> Pyruvate + CO2. (S)-Malate + NADP+ <=> Pyruvate + CO2 + NADPH + H+ (R00216, EC 1.1.1.40). Catalysed by malate dehydrogenase (oxaloacetate-decarboxylating)(NADP+): CFBP5875_06850, CFBP5875_21215.
2) Pyruvate <=> Phosphoenolpyruvate. ATP + Pyruvate + Orthophosphate <=> AMP + Phosphoenolpyruvate + Diphosphate (R00206, EC 2.7.9.1). Catalysed by pyruvate, orthophosphate dikinase: CFBP5875_02540.

Proline degradation, proline => glutamate (module M00970, complete in this genome)
1) L-Proline <=> (S)-1-Pyrroline-5-carboxylate. L-Proline + Quinone <=> (S)-1-Pyrroline-5-carboxylate + Hydroquinone (R01253, EC 1.5.5.2). Catalysed by RHH-type transcriptional regulator, proline utilization regulon repressor / proline dehydrogenase / delta 1-pyrroline-5-carboxylate dehydrogenase: putA (CFBP5875_20285).
2) (S)-1-Pyrroline-5-carboxylate <=> L-Glutamate 5-semialdehyde. L-Glutamate 5-semialdehyde <=> (S)-1-Pyrroline-5-carboxylate + H2O (R03314). Non-enzymatic.
3) L-Glutamate 5-semialdehyde <=> L-Glutamate. L-Glutamate 5-semialdehyde + NADP+ + H2O <=> L-Glutamate + NADPH + H+ (R13148, EC 1.2.1.88). Catalysed by RHH-type transcriptional regulator, proline utilization regulon repressor / proline dehydrogenase / delta 1-pyrroline-5-carboxylate dehydrogenase: putA.

beta-Oxidation (module M00087, partly present)
1) Palmitoyl-CoA <=> trans-Hexadec-2-enoyl-CoA. Palmitoyl-CoA + FAD <=> trans-Hexadec-2-enoyl-CoA + FADH2 (R01279, EC 1.3.8.7). Catalysed by acyl-CoA dehydrogenase: CFBP5875_11280.
2) trans-Hexadec-2-enoyl-CoA <=> (S)-3-Hydroxyhexadecanoyl-CoA. (S)-3-Hydroxyhexadecanoyl-CoA <=> trans-Hexadec-2-enoyl-CoA + H2O (R04738, EC 4.2.1.17). Catalysed by enoyl-CoA hydratase: CFBP5875_14160; 3-hydroxyacyl-CoA dehydrogenase / enoyl-CoA hydratase / 3-hydroxybutyryl-CoA epimerase: CFBP5875_00720.
3) (S)-3-Hydroxyhexadecanoyl-CoA <=> 3-Oxopalmitoyl-CoA. (S)-3-Hydroxyhexadecanoyl-CoA + NAD+ <=> 3-Oxopalmitoyl-CoA + NADH + H+ (R04737, EC 1.1.1.35). Catalysed by 3-hydroxyacyl-CoA dehydrogenase / enoyl-CoA hydratase / 3-hydroxybutyryl-CoA epimerase: CFBP5875_00720.
4) 3-Oxopalmitoyl-CoA <=> Tetradecanoyl-CoA + Acetyl-CoA. Reaction R03991. No gene is listed for this step.
5) Tetradecanoyl-CoA <=> trans-Tetradec-2-enoyl-CoA. Tetradecanoyl-CoA + FAD <=> trans-Tetradec-2-enoyl-CoA + FADH2 (R03990, EC 1.3.8.7). Catalysed by acyl-CoA dehydrogenase: CFBP5875_11280.
6) trans-Tetradec-2-enoyl-CoA <=> (S)-3-Hydroxytetradecanoyl-CoA. (S)-3-Hydroxytetradecanoyl-CoA <=> trans-Tetradec-2-enoyl-CoA + H2O (R04740, EC 4.2.1.17). Catalysed by enoyl-CoA hydratase: CFBP5875_14160; 3-hydroxyacyl-CoA dehydrogenase / enoyl-CoA hydratase / 3-hydroxybutyryl-CoA epimerase: CFBP5875_00720.
7) (S)-3-Hydroxytetradecanoyl-CoA <=> 3-Oxotetradecanoyl-CoA. (S)-3-Hydroxytetradecanoyl-CoA + NAD+ <=> 3-Oxotetradecanoyl-CoA + NADH (R04739, EC 1.1.1.35). Catalysed by 3-hydroxyacyl-CoA dehydrogenase / enoyl-CoA hydratase / 3-hydroxybutyryl-CoA epimerase: CFBP5875_00720.
8) 3-Oxotetradecanoyl-CoA <=> Lauroyl-CoA + Acetyl-CoA. Reaction R03858. No gene is listed for this step.
9) Lauroyl-CoA <=> 2-trans-Dodecenoyl-CoA. Lauroyl-CoA + FAD <=> 2-trans-Dodecenoyl-CoA + FADH2 (R03857, EC 1.3.8.7). Catalysed by acyl-CoA dehydrogenase: CFBP5875_11280.
10) 2-trans-Dodecenoyl-CoA <=> (S)-3-Hydroxydodecanoyl-CoA. (S)-3-Hydroxydodecanoyl-CoA <=> 2-trans-Dodecenoyl-CoA + H2O (R04170, EC 4.2.1.17). Catalysed by enoyl-CoA hydratase: CFBP5875_14160; 3-hydroxyacyl-CoA dehydrogenase / enoyl-CoA hydratase / 3-hydroxybutyryl-CoA epimerase: CFBP5875_00720.
11) (S)-3-Hydroxydodecanoyl-CoA <=> 3-Oxododecanoyl-CoA. (S)-3-Hydroxydodecanoyl-CoA + NAD+ <=> 3-Oxododecanoyl-CoA + NADH + H+ (R04741, EC 1.1.1.35). Catalysed by 3-hydroxyacyl-CoA dehydrogenase / enoyl-CoA hydratase / 3-hydroxybutyryl-CoA epimerase: CFBP5875_00720.
12) 3-Oxododecanoyl-CoA <=> Decanoyl-CoA + Acetyl-CoA. Reaction R04742. No gene is listed for this step.
13) Decanoyl-CoA <=> trans-Dec-2-enoyl-CoA. Decanoyl-CoA + FAD <=> trans-Dec-2-enoyl-CoA + FADH2 (R04754, EC 1.3.8.7). Catalysed by acyl-CoA dehydrogenase: CFBP5875_11280.
14) trans-Dec-2-enoyl-CoA <=> (S)-Hydroxydecanoyl-CoA. (S)-Hydroxydecanoyl-CoA <=> trans-Dec-2-enoyl-CoA + H2O (R04744, EC 4.2.1.17). Catalysed by enoyl-CoA hydratase: CFBP5875_14160; 3-hydroxyacyl-CoA dehydrogenase / enoyl-CoA hydratase / 3-hydroxybutyryl-CoA epimerase: CFBP5875_00720.
15) (S)-Hydroxydecanoyl-CoA <=> 3-Oxodecanoyl-CoA. Reaction R04743. No gene is listed for this step.
16) 3-Oxodecanoyl-CoA <=> Octanoyl-CoA + Acetyl-CoA. Reaction R03778. No gene is listed for this step.
17) Octanoyl-CoA <=> trans-Oct-2-enoyl-CoA. Octanoyl-CoA + FAD <=> trans-Oct-2-enoyl-CoA + FADH2 (R03777, EC 1.3.8.7). Catalysed by acyl-CoA dehydrogenase: CFBP5875_11280.
18) trans-Oct-2-enoyl-CoA <=> (S)-3-Hydroxyoctanoyl-CoA. (S)-3-Hydroxyoctanoyl-CoA <=> trans-Oct-2-enoyl-CoA + H2O (R04746, EC 4.2.1.17). Catalysed by enoyl-CoA hydratase: CFBP5875_14160; 3-hydroxyacyl-CoA dehydrogenase / enoyl-CoA hydratase / 3-hydroxybutyryl-CoA epimerase: CFBP5875_00720.
19) (S)-3-Hydroxyoctanoyl-CoA <=> 3-Oxooctanoyl-CoA. (S)-3-Hydroxyoctanoyl-CoA + NAD+ <=> 3-Oxooctanoyl-CoA + NADH + H+ (R04745, EC 1.1.1.35). Catalysed by 3-hydroxyacyl-CoA dehydrogenase / enoyl-CoA hydratase / 3-hydroxybutyryl-CoA epimerase: CFBP5875_00720.
20) 3-Oxooctanoyl-CoA <=> Hexanoyl-CoA + Acetyl-CoA. Reaction R04747. No gene is listed for this step.
21) Hexanoyl-CoA <=> trans-Hex-2-enoyl-CoA. Hexanoyl-CoA + FAD <=> trans-Hex-2-enoyl-CoA + FADH2 (R04751, EC 1.3.8.1, 1.3.8.7). Catalysed by butyryl-CoA dehydrogenase: CFBP5875_16330; acyl-CoA dehydrogenase: CFBP5875_11280.
22) trans-Hex-2-enoyl-CoA <=> (S)-Hydroxyhexanoyl-CoA. (S)-Hydroxyhexanoyl-CoA <=> trans-Hex-2-enoyl-CoA + H2O (R04749, EC 4.2.1.17). Catalysed by enoyl-CoA hydratase: CFBP5875_14160; 3-hydroxyacyl-CoA dehydrogenase / enoyl-CoA hydratase / 3-hydroxybutyryl-CoA epimerase: CFBP5875_00720.
23) (S)-Hydroxyhexanoyl-CoA <=> 3-Oxohexanoyl-CoA. (S)-Hydroxyhexanoyl-CoA + NAD+ <=> 3-Oxohexanoyl-CoA + NADH + H+ (R04748, EC 1.1.1.35). Catalysed by 3-hydroxyacyl-CoA dehydrogenase / enoyl-CoA hydratase / 3-hydroxybutyryl-CoA epimerase: CFBP5875_00720.
24) 3-Oxohexanoyl-CoA <=> Butanoyl-CoA + Acetyl-CoA. Acetyl-CoA + Butanoyl-CoA <=> CoA + 3-Oxohexanoyl-CoA (R01177, EC 2.3.1.9). Catalysed by acetyl-CoA C-acetyltransferase: CFBP5875_00715, CFBP5875_11065, CFBP5875_12260.
25) Butanoyl-CoA <=> Crotonoyl-CoA. Butanoyl-CoA + FAD <=> FADH2 + Crotonoyl-CoA (R01175, EC 1.3.8.1, 1.3.8.7). Catalysed by butyryl-CoA dehydrogenase: CFBP5875_16330; acyl-CoA dehydrogenase: CFBP5875_11280.
26) Crotonoyl-CoA <=> (S)-3-Hydroxybutanoyl-CoA. (S)-3-Hydroxybutanoyl-CoA <=> Crotonoyl-CoA + H2O (R03026, EC 4.2.1.17). Catalysed by enoyl-CoA hydratase: CFBP5875_14160; 3-hydroxyacyl-CoA dehydrogenase / enoyl-CoA hydratase / 3-hydroxybutyryl-CoA epimerase: CFBP5875_00720.
27) (S)-3-Hydroxybutanoyl-CoA <=> Acetoacetyl-CoA. (S)-3-Hydroxybutanoyl-CoA + NAD+ <=> Acetoacetyl-CoA + NADH + H+ (R01975, EC 1.1.1.35). Catalysed by 3-hydroxyacyl-CoA dehydrogenase / enoyl-CoA hydratase / 3-hydroxybutyryl-CoA epimerase: CFBP5875_00720.
28) Acetoacetyl-CoA <=> Acetyl-CoA. 2 Acetyl-CoA <=> CoA + Acetoacetyl-CoA (R00238, EC 2.3.1.9). Catalysed by acetyl-CoA C-acetyltransferase: CFBP5875_00715, CFBP5875_11065, CFBP5875_12260.

Cobalamin biosynthesis, anaerobic, uroporphyrinogen III => sirohydrochlorin => cobyrinate a,c-diamide (module M00924, partly present)
1) Uroporphyrinogen III <=> Precorrin 2. 2 S-Adenosyl-L-methionine + Uroporphyrinogen III <=> 2 S-Adenosyl-L-homocysteine + Precorrin 2 (R03194, EC 2.1.1.107). Catalysed by uroporphyrin-III C-methyltransferase / precorrin-2 dehydrogenase / sirohydrochlorin ferrochelatase: cobA (CFBP5875_06330), cobA (CFBP5875_18825); uroporphyrin-III C-methyltransferase: cobA (CFBP5875_12390).
2) Precorrin 2 <=> Sirohydrochlorin. Precorrin 2 + NAD+ <=> Sirohydrochlorin + NADH + H+ (R03947, EC 1.3.1.76). Catalysed by uroporphyrin-III C-methyltransferase / precorrin-2 dehydrogenase / sirohydrochlorin ferrochelatase: cobA.
3) Sirohydrochlorin <=> Cobalt-sirohydrochlorin. Reaction R05807. No gene is listed for this step.
4) Cobalt-sirohydrochlorin <=> Cobalt-factor III. Cobalt-sirohydrochlorin + S-Adenosyl-L-methionine <=> Cobalt-factor III + S-Adenosyl-L-homocysteine (R05808, EC 2.1.1.151). Catalysed by precorrin-2/cobalt-factor-2 C20-methyltransferase: CFBP5875_12425.
5) Cobalt-factor III <=> Cobalt-precorrin 4. S-Adenosyl-L-methionine + Cobalt-factor III + Reduced acceptor <=> S-Adenosyl-L-homocysteine + Cobalt-precorrin 4 + Acceptor (R11580, EC 2.1.1.272). Catalysed by precorrin-3B C17-methyltransferase / cobalt-factor III methyltransferase: CFBP5875_12420.
6) Cobalt-precorrin 4 <=> Cobalt-precorrin 5A. Cobalt-precorrin 4 + S-Adenosyl-L-methionine <=> Cobalt-precorrin 5A + S-Adenosyl-L-homocysteine (R05810, EC 2.1.1.271). Catalysed by precorrin-4/cobalt-precorrin-4 C11-methyltransferase: cobM (CFBP5875_12400).
7) Cobalt-precorrin 5A <=> Cobalt-precorrin 5B. Cobalt-precorrin 5A + H2O <=> Cobalt-precorrin 5B + Acetaldehyde (R07772, EC 3.7.1.12). Catalysed by cobalt-precorrin 5A hydrolase: CFBP5875_12405.
8) Cobalt-precorrin 5B <=> Cobalt-precorrin 6. Cobalt-precorrin 5B + S-Adenosyl-L-methionine <=> Cobalt-precorrin 6 + S-Adenosyl-L-homocysteine (R07773, EC 2.1.1.195). Catalysed by cobalt-precorrin-5B (C1)-methyltransferase: CFBP5875_12395.
9) Cobalt-precorrin 6 <=> Cobalt-dihydro-precorrin 6. Cobalt-precorrin 6 + NADH + H+ <=> Cobalt-dihydro-precorrin 6 + NAD+ (R05812, EC 1.3.1.106). Catalysed by precorrin-6A/cobalt-precorrin-6A reductase: CFBP5875_12415.
10) Cobalt-dihydro-precorrin 6 <=> Cobalt-precorrin 7. Cobalt-dihydro-precorrin 6 + S-Adenosyl-L-methionine <=> Cobalt-precorrin 7 + S-Adenosyl-L-homocysteine + CO2 (R07774, EC 2.1.1.196). Catalysed by precorrin-6B C5,15-methyltransferase / cobalt-precorrin-6B C5,C15-methyltransferase: cbiE (CFBP5875_12410).
11) Cobalt-precorrin 7 <=> Cobalt-precorrin 8. Cobalt-precorrin 7 + S-Adenosyl-L-methionine <=> Cobalt-precorrin 8 + S-Adenosyl-L-homocysteine (R07775, EC 2.1.1.289). Catalysed by precorrin-6B C5,15-methyltransferase / cobalt-precorrin-6B C5,C15-methyltransferase: cbiE.
12) Cobalt-precorrin 8 <=> Cobyrinate (R05814, EC 5.4.99.60). Catalysed by precorrin-8X/cobalt-precorrin-8 methylmutase: CFBP5875_12430.
13) Cobyrinate <=> Cob(II)yrinate a,c diamide. Cobyrinate + 2 L-Glutamine + 2 ATP + 2 H2O <=> Cob(II)yrinate a,c diamide + 2 L-Glutamate + 2 ADP + 2 Orthophosphate (R05815, EC 6.3.5.11). Catalysed by cobyrinic acid a,c-diamide synthase: CFBP5875_12385.

Tetrahydrofolate biosynthesis, GTP => THF (module M00126, partly present)
1) GTP <=> Formamidopyrimidine nucleoside triphosphate. Reaction R00428 (folE), as in step 1 of module M00988.
2) Formamidopyrimidine nucleoside triphosphate <=> 2,5-Diaminopyrimidine nucleoside triphosphate. Reaction R05046 (folE), as in step 2 of module M00988.
3) 2,5-Diaminopyrimidine nucleoside triphosphate <=> 2,5-Diamino-6-(5'-triphosphoryl-3',4'-trihydroxy-2'-oxopentyl)-amino-4-oxopyrimidine. Reaction R05048 (folE), as in step 3 of module M00988.
4) 2,5-Diamino-6-(5'-triphosphoryl-3',4'-trihydroxy-2'-oxopentyl)-amino-4-oxopyrimidine <=> 7,8-Dihydroneopterin 3'-triphosphate. Reaction R04639 (folE), as in step 4 of module M00988.
5) 7,8-Dihydroneopterin 3'-triphosphate <=> Dihydroneopterin phosphate. Reaction R04638. No gene is listed for this step.
6) Dihydroneopterin phosphate <=> 7,8-Dihydroneopterin. Reaction R04621. No gene is listed for this step.
7) 7,8-Dihydroneopterin <=> 6-(Hydroxymethyl)-7,8-dihydropterin. 7,8-Dihydroneopterin <=> Glycolaldehyde + 6-(Hydroxymethyl)-7,8-dihydropterin (R03504, EC 4.1.2.25). Catalysed by 7,8-dihydroneopterin aldolase/epimerase/oxygenase: folB (CFBP5875_05655).
8) 6-(Hydroxymethyl)-7,8-dihydropterin <=> 6-Hydroxymethyl-7,8-dihydropterin diphosphate. ATP + 6-(Hydroxymethyl)-7,8-dihydropterin <=> AMP + 6-Hydroxymethyl-7,8-dihydropterin diphosphate (R03503, EC 2.7.6.3). Catalysed by 2-amino-4-hydroxy-6-hydroxymethyldihydropteridine diphosphokinase: folK (CFBP5875_05660).
9) From the product of step 7: 6-(Hydroxymethyl)-7,8-dihydropterin <=> Dihydropteroate. 6-(Hydroxymethyl)-7,8-dihydropterin + 4-Aminobenzoate <=> Dihydropteroate + H2O (R03066, EC 2.5.1.15). Catalysed by dihydropteroate synthase: folP (CFBP5875_05650).
10) From the product of step 8: 6-Hydroxymethyl-7,8-dihydropterin diphosphate <=> Dihydropteroate. 6-Hydroxymethyl-7,8-dihydropterin diphosphate + 4-Aminobenzoate <=> Diphosphate + Dihydropteroate (R03067, EC 2.5.1.15). Catalysed by dihydropteroate synthase: folP.
11) Dihydropteroate <=> Dihydrofolate. ATP + Dihydropteroate + L-Glutamate <=> ADP + Orthophosphate + Dihydrofolate (R02237, EC 6.3.2.12, 6.3.2.17). Catalysed by dihydrofolate synthase / folylpolyglutamate synthase: CFBP5875_12695.
12) Dihydrofolate <=> Tetrahydrofolate. Tetrahydrofolate + NAD+ <=> Dihydrofolate + NADH + H+ (R00936, EC 1.5.1.3). Catalysed by dihydrofolate reductase: CFBP5875_08690. Alternatively: Tetrahydrofolate + NADP+ <=> Dihydrofolate + NADPH + H+ (R00939, EC 1.5.1.3). Catalysed by dihydrofolate reductase: CFBP5875_08690.

Reductive pentose phosphate cycle (Calvin cycle) (module M00165, partly present)
1) CO2 + D-Ribulose 1,5-bisphosphate <=> 3-Phospho-D-glycerate. Reaction R00024. No gene is listed for this step.
2) 3-Phospho-D-glycerate <=> 3-Phospho-D-glyceroyl phosphate. Reaction R01512 (CFBP5875_17300), as in step 3 of module M00002.
3) 3-Phospho-D-glyceroyl phosphate <=> D-Glyceraldehyde 3-phosphate. Reaction R01061 (gap), as in step 2 of module M00002.
4) D-Glyceraldehyde 3-phosphate <=> Glycerone phosphate. Reaction R01015 (CFBP5875_06725), as in step 1 of module M00002.
5) D-Glyceraldehyde 3-phosphate + Glycerone phosphate <=> D-Fructose 1,6-bisphosphate. D-Fructose 1,6-bisphosphate <=> Glycerone phosphate + D-Glyceraldehyde 3-phosphate (R01068, EC 4.1.2.13). Catalysed by fructose-bisphosphate aldolase, class I: CFBP5875_17305.
6) D-Fructose 1,6-bisphosphate <=> D-Fructose 6-phosphate. Reaction R00762. No gene is listed for this step.
7) D-Fructose 6-phosphate + D-Glyceraldehyde 3-phosphate <=> D-Erythrose 4-phosphate + D-Xylulose 5-phosphate. Reaction R01067 (tkt), as in step 8 of module M00004.
8) D-Erythrose 4-phosphate + Glycerone phosphate <=> Sedoheptulose 1,7-bisphosphate. Sedoheptulose 1,7-bisphosphate <=> Glycerone phosphate + D-Erythrose 4-phosphate (R01829, EC 4.1.2.13). Catalysed by fructose-bisphosphate aldolase, class I: CFBP5875_17305.
9) From the product of step 7: D-Erythrose 4-phosphate + D-Fructose 6-phosphate <=> Sedoheptulose 7-phosphate + D-Glyceraldehyde 3-phosphate. Reaction R08575 (tal), as in step 7 of module M00004.
10) From the product of step 8: Sedoheptulose 1,7-bisphosphate <=> Sedoheptulose 7-phosphate. Reaction R01845. No gene is listed for this step.
11) Sedoheptulose 7-phosphate + D-Glyceraldehyde 3-phosphate <=> D-Ribose 5-phosphate + D-Xylulose 5-phosphate. Reaction R01641 (tkt), as in step 6 of module M00004.
12) D-Ribose 5-phosphate <=> D-Ribulose 5-phosphate. Reaction R01056 (rpiA), as in step 5 of module M00004.
13) From the product of step 11: D-Xylulose 5-phosphate <=> D-Ribulose 5-phosphate. Reaction R01529 (CFBP5875_07805), as in step 4 of module M00004.
14) D-Ribulose 5-phosphate <=> D-Ribulose 1,5-bisphosphate. Reaction R01523. No gene is listed for this step.

Cobalamin biosynthesis, aerobic, uroporphyrinogen III => precorrin 2 => cobyrinate a,c-diamide (module M00925, partly present)
1) Uroporphyrinogen III <=> Precorrin 2. Reaction R03194 (cobA), as in step 1 of module M00924.
2) Precorrin 2 <=> Precorrin 3A. S-Adenosyl-L-methionine + Precorrin 2 <=> S-Adenosyl-L-homocysteine + Precorrin 3A + H+ (R03948, EC 2.1.1.130). Catalysed by precorrin-2/cobalt-factor-2 C20-methyltransferase: CFBP5875_12425.
3) Precorrin 3A <=> Precorrin 3B. Precorrin 3A + Oxygen + NADH + H+ <=> Precorrin 3B + NAD+ + H2O (R05217, EC 1.14.13.83). Catalysed by precorrin-3B synthase: cobG (CFBP5875_12435).
4) Precorrin 3B <=> Precorrin 4. S-Adenosyl-L-methionine + Precorrin 3B <=> S-Adenosyl-L-homocysteine + Precorrin 4 (R05180, EC 2.1.1.131). Catalysed by precorrin-3B C17-methyltransferase / cobalt-factor III methyltransferase: CFBP5875_12420.
5) Precorrin 4 <=> Precorrin 5. S-Adenosyl-L-methionine + Precorrin 4 <=> S-Adenosyl-L-homocysteine + Precorrin 5 (R05181, EC 2.1.1.133). Catalysed by precorrin-4/cobalt-precorrin-4 C11-methyltransferase: cobM.
6) Precorrin 5 <=> Precorrin 6X. Reaction R05219. No gene is listed for this step.
7) Precorrin 6X <=> Precorrin 6Y. Precorrin 6Y + NADP+ <=> Precorrin 6X + NADPH + H+ (R05150, EC 1.3.1.54). Catalysed by precorrin-6A/cobalt-precorrin-6A reductase: CFBP5875_12415.
8) Precorrin 6Y <=> Precorrin 8X. 2 S-Adenosyl-L-methionine + Precorrin 6Y <=> 2 S-Adenosyl-L-homocysteine + Precorrin 8X + CO2 (R05149, EC 2.1.1.132). Catalysed by precorrin-6B C5,15-methyltransferase / cobalt-precorrin-6B C5,C15-methyltransferase: cbiE.
9) Precorrin 8X <=> Hydrogenobyrinate (R05177, EC 5.4.99.61). Catalysed by precorrin-8X/cobalt-precorrin-8 methylmutase: CFBP5875_12430.
10) Hydrogenobyrinate <=> Hydrogenobyrinate a,c diamide. Hydrogenobyrinate + 2 L-Glutamine + 2 ATP + 2 H2O <=> Hydrogenobyrinate a,c diamide + 2 Orthophosphate + 2 L-Glutamate + 2 ADP (R05224, EC 6.3.5.9). Catalysed by cobyrinic acid a,c-diamide synthase: CFBP5875_12385.
11) Hydrogenobyrinate a,c diamide <=> Cob(II)yrinate a,c diamide. Hydrogenobyrinate a,c diamide + Cobalt ion + ATP + H2O <=> Cob(II)yrinate a,c diamide + Orthophosphate + ADP + H+ (R05227, EC 6.6.1.2). Catalysed by cobaltochelatase CobN: cobN (CFBP5875_12440); cobaltochelatase CobS: cobS (CFBP5875_16990); cobaltochelatase CobT: cobT (CFBP5875_16985).

KDO2-lipid A biosynthesis, Raetz pathway, LpxL-LpxM type (module M00060, partly present)
1) UDP-N-acetyl-alpha-D-glucosamine <=> UDP-3-O-(3-hydroxytetradecanoyl)-N-acetylglucosamine. (3R)-3-Hydroxytetradecanoyl-[acyl-carrier protein] + UDP-N-acetyl-alpha-D-glucosamine <=> Acyl-carrier protein + UDP-3-O-(3-hydroxytetradecanoyl)-N-acetylglucosamine (R04567, EC 2.3.1.129). Catalysed by UDP-N-acetylglucosamine acyltransferase: lpxA (CFBP5875_05815).
2) UDP-3-O-(3-hydroxytetradecanoyl)-N-acetylglucosamine <=> UDP-3-O-(3-hydroxytetradecanoyl)-D-glucosamine. UDP-3-O-(3-hydroxytetradecanoyl)-N-acetylglucosamine + H2O <=> UDP-3-O-(3-hydroxytetradecanoyl)-D-glucosamine + Acetate (R04587, EC 3.5.1.108). Catalysed by UDP-3-O-[3-hydroxymyristoyl] N-acetylglucosamine deacetylase: CFBP5875_08865.
3) UDP-3-O-(3-hydroxytetradecanoyl)-D-glucosamine <=> UDP-2,3-bis(3-hydroxytetradecanoyl)glucosamine. UDP-3-O-(3-hydroxytetradecanoyl)-D-glucosamine + (3R)-3-Hydroxytetradecanoyl-[acyl-carrier protein] <=> UDP-2,3-bis(3-hydroxytetradecanoyl)glucosamine + Acyl-carrier protein (R04550, EC 2.3.1.191). Catalysed by UDP-3-O-[3-hydroxymyristoyl] glucosamine N-acyltransferase: lpxD (CFBP5875_05805).
4) UDP-2,3-bis(3-hydroxytetradecanoyl)glucosamine <=> Lipid X. UDP-2,3-bis(3-hydroxytetradecanoyl)glucosamine + H2O <=> UMP + Lipid X (R04549, EC 3.6.1.54). Catalysed by UDP-2,3-diacylglucosamine hydrolase: CFBP5875_05820.
5) UDP-2,3-bis(3-hydroxytetradecanoyl)glucosamine + Lipid X <=> Lipid A disaccharide. UDP-2,3-bis(3-hydroxytetradecanoyl)glucosamine + Lipid X <=> UDP + Lipid A disaccharide (R04606, EC 2.4.1.182). Catalysed by lipid-A-disaccharide synthase: CFBP5875_05825.
6) Lipid A disaccharide <=> 2,3,2'3'-Tetrakis(3-hydroxytetradecanoyl)-D-glucosaminyl-1,6-beta-D-glucosamine 1,4'-bisphosphate. ATP + Lipid A disaccharide <=> ADP + 2,3,2'3'-Tetrakis(3-hydroxytetradecanoyl)-D-glucosaminyl-1,6-beta-D-glucosamine 1,4'-bisphosphate (R04657, EC 2.7.1.130). Catalysed by tetraacyldisaccharide 4'-kinase: CFBP5875_02020.
7) 2,3,2'3'-Tetrakis(3-hydroxytetradecanoyl)-D-glucosaminyl-1,6-beta-D-glucosamine 1,4'-bisphosphate <=> 3-Deoxy-D-manno-octulosonyl-lipid IV(A). 2,3,2'3'-Tetrakis(3-hydroxytetradecanoyl)-D-glucosaminyl-1,6-beta-D-glucosamine 1,4'-bisphosphate + CMP-3-deoxy-D-manno-octulosonate <=> 3-Deoxy-D-manno-octulosonyl-lipid IV(A) + CMP (R04658, EC 2.4.99.12). Catalysed by 3-deoxy-D-manno-octulosonic-acid transferase: CFBP5875_02010.
8) 3-Deoxy-D-manno-octulosonyl-lipid IV(A) <=> KDO2-lipid IVA. 3-Deoxy-D-manno-octulosonyl-lipid IV(A) + CMP-3-deoxy-D-manno-octulosonate <=> KDO2-lipid IVA + CMP (R05074, EC 2.4.99.13). Catalysed by 3-deoxy-D-manno-octulosonic-acid transferase: CFBP5875_02010.
9) KDO2-lipid IVA <=> Lauroyl-KDO2-lipid IV(A). Dodecanoyl-[acyl-carrier protein] + KDO2-lipid IVA <=> Lauroyl-KDO2-lipid IV(A) + Acyl-carrier protein (R05146, EC 2.3.1.241). Catalysed by Kdo2-lipid IVA lauroyltransferase/acyltransferase: CFBP5875_06585.
10) Lauroyl-KDO2-lipid IV(A) <=> KDO2-lipid A. Reaction R05075. No gene is listed for this step.

Heme biosynthesis, plants and bacteria, glutamate => heme (module M00121, partly present)
1) L-Glutamate <=> L-Glutamyl-tRNA(Glu). tRNA(Glu) + L-Glutamate + ATP <=> L-Glutamyl-tRNA(Glu) + Diphosphate + AMP (R05578, EC 6.1.1.17). Catalysed by glutamyl-tRNA synthetase: CFBP5875_15295.
2) L-Glutamyl-tRNA(Glu) <=> (S)-4-Amino-5-oxopentanoate. Reaction R04109. No gene is listed for this step.
